One subsystem of Lactobacillus salivarius strain KLW007 (Tjmoutinho/Lactobacillus), a genome-scale metabolic model of Ligilactobacillus salivarius: 4 reactions and 3 genes.
The model file names no subsystems; reactions are grouped by the subsystem or pathway that their identifiers have in BiGG, VMH, KEGG or MetaCyc, so a group may be only a fragment of its pathway.

- H2O + H+ + Cyromazine <=> NH3 + N-Cyclopropylammeline in the cytosol. rxn04779 (EC 3.5.4.-), encoded by 1624__SBML_DOTaSBML_DOT__peg_._449.
- H2O + H+ + N-Cyclopropylammeline <=> NH3 + N-Cyclopropylammelide in the cytosol. rxn04780 (EC 3.5.4.-), encoded by 1624__SBML_DOTaSBML_DOT__peg_._449.
- H2O + H+ + N-Cyclopropylammelide <=> Cyanuric acid + Cyclopropylamine in the cytosol. rxn04781 (EC 3.5.4.-), encoded by 1624__SBML_DOTaSBML_DOT__peg_._449.
- H2O + Biuret <=> NH3 + Allophanate in the cytosol. biuret amidohydrolase (EC 3.5.1.84), encoded by 1624__SBML_DOTaSBML_DOT__peg_._1747 or 1624__SBML_DOTaSBML_DOT__peg_._479.

Genes: 1624__SBML_DOTaSBML_DOT__peg_._449, 1624__SBML_DOTaSBML_DOT__peg_._1747, 1624__SBML_DOTaSBML_DOT__peg_._479

Subsystem: Atrazine degradation